# Polyketide sugar unit biosynthesis - Mycobacterium tuberculosis variant bovis BCG Pasteur 1173P2
KEGG pathway mbb00523
Organism: Mycobacterium tuberculosis variant bovis BCG Pasteur 1173P2 (Prokaryotes > Bacteria > Actinomycetota > Mycobacterium)
Derived from the reference map by orthology, which does not show that the pathway is active here.
Class: Metabolism > Metabolism of terpenoids and polyketides

dTDP-L-Rha biosynthesis, Glc-1P => dTDP-L-Rha (module M00793, complete in this genome)
Step 1: D-Glucose 1-phosphate => dTDP-glucose. dTTP + D-Glucose 1-phosphate <=> Diphosphate + dTDP-glucose (R02328, EC 2.7.7.24). Catalysed by glucose-1-phosphate thymidylyltransferase: rmlA (BCG_0373).
Step 2: dTDP-glucose => dTDP-4-oxo-6-deoxy-D-glucose. dTDP-glucose <=> dTDP-4-oxo-6-deoxy-D-glucose + H2O (R06513, EC 4.2.1.46). Catalysed by dTDP-glucose 4,6-dehydratase: rmlB1 (BCG_3529), rfbB (BCG_3846).
Step 3: dTDP-4-oxo-6-deoxy-D-glucose <=> dTDP-4-dehydro-beta-L-rhamnose (R06514, EC 5.1.3.13). Catalysed by dTDP-4-dehydrorhamnose 3,5-epimerase: rmlC (BCG_3530).
Step 4: dTDP-4-dehydro-beta-L-rhamnose => dTDP-L-rhamnose. dTDP-L-rhamnose + NADP+ <=> dTDP-4-dehydro-beta-L-rhamnose + NADPH + H+ (R02777, EC 1.1.1.133). Catalysed by dTDP-4-dehydrorhamnose reductase: rmld (BCG_3295c).

Further reactions
* dTDP-6-deoxy-beta-L-talose <=> dTDP-L-rhamnose (R10279, EC 5.1.3.25). Catalysed by dTDP-L-rhamnose 4-epimerase: galE3 (BCG_0580).

Modules complete in this genome
* dTDP-L-Rha biosynthesis, Glc-1P => dTDP-L-Rha (M00793)
